Peptidoglycan biosynthesis in Sulfurimonas denitrificans DSM 1251
Subsystem of KBase model GCF_000012965.1, a genome-scale metabolic model of Sulfurimonas denitrificans DSM 1251. It holds 7 reactions and 4 genes.
The model file names no subsystems; reactions are grouped by the subsystem or pathway that their identifiers have in BiGG, VMH, KEGG or MetaCyc, so a group may be only a fragment of its pathway.

1. Undecaprenyl-diphosphate phosphohydrolase (rxn03901_c0), EC 3.6.1.27
   H2O + Bactoprenyl diphosphate -> Phosphate + 2 H+ + Undecaprenylphosphate  (cytosol)
   Genes: SUDEN_RS00380

2. UDPMurAc(oyl-L-Ala-D-gamma-Glu-L-Lys-D-Ala-D-Ala):undecaprenyl-phosphate phospho-N-acetylmuramoyl-pentapeptide-transferase (rxn03903_c0), EC 2.7.8.13
   Undecaprenylphosphate + UDPMurAc(oyl-L-Ala-D-gamma-Glu-L-Lys-D-Ala-D-Ala) <-> UMP + MurAc(oyl-L-Ala-D-gamma-Glu-L-Lys-D-Ala-D-Ala)-diphospho- undecaprenol  (cytosol)
   Genes: SUDEN_RS08400

3. UDP-N-acetylmuramoyl-L-alanyl-gamma-D-glutamyl-meso-2,6-diaminopimeloyl-D-alanyl-D-alanine:undecaprenyl-phosphate phospho-N-acetylmuramoyl-pentapeptide-transferase (rxn03904_c0), EC 2.7.8.13
   Undecaprenylphosphate + UDP-N-acetylmuramoyl-L-alanyl-D-glutamyl-6-carboxy-L-lysyl-D-alanyl- D-alanine <-> UMP + Undecaprenyl-diphospho-N-acetylmuramoyl-L-alanyl-D-glutamyl-meso-2-6-diaminopimeloyl-D-alanyl-D-alanine  (cytosol)
   Genes: SUDEN_RS08400

4. UDP-N-acetyl-D-glucosamine:undecaprenyl-diphospho-N-acetylmuramoyl-L-alanyl-gamma-D-glutamyl-meso-2,6-diaminopimeloyl-D-alanyl-D-alanine 4-beta-N-acetylglucosaminlytransferase (rxn03408_c0), EC 2.4.1.227
   UDP-N-acetylglucosamine + Undecaprenyl-diphospho-N-acetylmuramoyl-L-alanyl-D-glutamyl-meso-2-6-diaminopimeloyl-D-alanyl-D-alanine <-> UDP + Undecaprenyl-diphospho-N-acetylmuramoyl--N-acetylglucosamine-L-ala-D-glu-meso-2-6-diaminopimeloyl-D-ala-D-ala  (cytosol)
   Genes: SUDEN_RS09395

5. Undecaprenyl-diphospho-N-acetylmuramoyl-(N-acetylglucosamine)- (rxn03409_c0), EC 6.3.1.2
   ATP + NH3 + Undecaprenyl-diphospho-N-acetylmuramoyl--N-acetylglucosamine-L-ala-D-glu-meso-2-6-diaminopimeloyl-D-ala-D-ala -> ADP + Phosphate + H+ + Undecaprenyl-diphospho-N-acetylmuramoyl-(N-acetylglucosamine)-L-alanyl-D-glutaminyl-meso-2,6-diaminopimeloyl-D-alanyl-D-alanine  (cytosol)
   Genes: SUDEN_RS09805

6. UDP-N-acetyl-D-glucosamine:N-acetyl-alpha-D-muramyl(oyl-L-Ala-gamma-D-Glu-L-Lys-D-Ala-D-Ala)-diphosphoundecaprenol 4-beta-N-acetylglucosaminlytransferase (rxn03933_c0), EC 2.4.1.227
   UDP-N-acetylglucosamine + MurAc(oyl-L-Ala-D-gamma-Glu-L-Lys-D-Ala-D-Ala)-diphospho- undecaprenol <-> UDP + Undecaprenyl-diphospho-N-acetylmuramoyl-(N-acetylglucosamine)-L-alanyl-gamma-D-glutamyl-L-lysyl-D-alanyl-D-alanine  (cytosol)
   Genes: SUDEN_RS09395

7. Undecaprenyl-diphospho-N-acetylmuramoyl-(N-acetylglucosamine)-L-alanyl-gamma-D-glutamyl-L-lysyl-D-alanyl-D-alanine:ammonia ligase (ADP-forming) (rxn03407_c0), EC 6.3.5.-
   ATP + NH3 + Undecaprenyl-diphospho-N-acetylmuramoyl-(N-acetylglucosamine)-L-alanyl-gamma-D-glutamyl-L-lysyl-D-alanyl-D-alanine -> ADP + Phosphate + H+ + Undecaprenyl-diphospho-N-acetylmuramoyl-(N-acetylglucosamine)-L-alanyl-D-isoglutaminyl-L-lysyl-D-alanyl-D-alanine  (cytosol)
   Genes: SUDEN_RS09805